Lipoic acid metabolism - Pseudomonas oryzihabitans USDA-ARS-USMARC-56511
KEGG pathway por00785
Organism: Pseudomonas oryzihabitans USDA-ARS-USMARC-56511 (Prokaryotes > Bacteria > other Gammaproteobacteria > Pseudomonas)
Derived from the reference map by orthology, which does not show that the pathway is active here.
Class: Metabolism > Metabolism of cofactors and vitamins

Pyruvate oxidation, pyruvate => acetyl-CoA (module M00307, complete in this genome):
1. Pyruvate + Thiamin diphosphate => 2-(alpha-Hydroxyethyl)thiamine diphosphate. Pyruvate + Thiamin diphosphate <=> 2-(alpha-Hydroxyethyl)thiamine diphosphate + CO2 (R00014, EC 1.2.4.1). Catalysed by pyruvate dehydrogenase E1 component: aceE (APT59_04255).
2. 2-(alpha-Hydroxyethyl)thiamine diphosphate + Enzyme N6-(lipoyl)lysine <=> [Dihydrolipoyllysine-residue acetyltransferase] S-acetyldihydrolipoyllysine + Thiamin diphosphate (R03270, EC 1.2.4.1). Catalysed by pyruvate dehydrogenase E1 component: aceE.
3. [Dihydrolipoyllysine-residue acetyltransferase] S-acetyldihydrolipoyllysine => Acetyl-CoA + Enzyme N6-(dihydrolipoyl)lysine. Acetyl-CoA + Enzyme N6-(dihydrolipoyl)lysine <=> CoA + [Dihydrolipoyllysine-residue acetyltransferase] S-acetyldihydrolipoyllysine (R02569, EC 2.3.1.12). Catalysed by pyruvate dehydrogenase E2 component (dihydrolipoyllysine-residue acetyltransferase): APT59_04250, APT59_12140.
* Alternative to steps 1-3: Pyruvate => Acetyl-CoA. Pyruvate + CoA + NAD+ <=> Acetyl-CoA + CO2 + NADH + H+ (R00209, EC 1.2.1.104). Catalysed by pyruvate dehydrogenase E1 component: aceE; dihydrolipoyl dehydrogenase: APT59_06990, APT59_08995, APT59_18460; pyruvate dehydrogenase E2 component (dihydrolipoyllysine-residue acetyltransferase): APT59_04250, APT59_12140.
4. Enzyme N6-(dihydrolipoyl)lysine <=> Enzyme N6-(lipoyl)lysine. Enzyme N6-(dihydrolipoyl)lysine + NAD+ <=> Enzyme N6-(lipoyl)lysine + NADH + H+ (R07618, EC 1.8.1.4). Catalysed by dihydrolipoyl dehydrogenase: APT59_06990, APT59_08995, APT59_18460.

Lipoic acid biosynthesis, plants and bacteria, octanoyl-ACP => dihydrolipoyl-E2/H (module M00881, complete in this genome):
1. Octanoyl-[acp] => [Lipoyl-carrier protein E2]-N6-octanoyl-L-lysine. Octanoyl-[acp] + Lipoyl-carrier protein E2 <=> [Lipoyl-carrier protein E2]-N6-octanoyl-L-lysine + Acyl-carrier protein (R12427, EC 2.3.1.181). Catalysed by lipoyl(octanoyl) transferase: APT59_05285.
2. [Lipoyl-carrier protein E2]-N6-octanoyl-L-lysine => Enzyme N6-(dihydrolipoyl)lysine. [Lipoyl-carrier protein E2]-N6-octanoyl-L-lysine + [Fe-S] cluster scaffold protein carrying a [4Fe-4S]2+ cluster + 2 S-Adenosyl-L-methionine + 2 Reduced [2Fe-2S] ferredoxin + 8 H+ <=> Enzyme N6-(dihydrolipoyl)lysine + [Fe-S] cluster scaffold protein + 2 Hydrogen sulfide + 4 Fe2+ + 2 L-Methionine + 2 5'-Deoxyadenosine + 2 Oxidized [2Fe-2S] ferredoxin (R12423, EC 2.8.1.8). Catalysed by lipoyl synthase: APT59_05290.
3. From the substrate of step 1: Octanoyl-[acp] => [Glycine cleavage system H]-N6-octanoyl-L-lysine. Octanoyl-[acp] + Glycine cleavage system H <=> [Glycine cleavage system H]-N6-octanoyl-L-lysine + Acyl-carrier protein (R12428, EC 2.3.1.181). Catalysed by lipoyl(octanoyl) transferase: APT59_05285.
4. [Glycine cleavage system H]-N6-octanoyl-L-lysine => Dihydrolipoylprotein. [Glycine cleavage system H]-N6-octanoyl-L-lysine + [Fe-S] cluster scaffold protein carrying a [4Fe-4S]2+ cluster + 2 S-Adenosyl-L-methionine + 2 Reduced [2Fe-2S] ferredoxin + 8 H+ <=> Dihydrolipoylprotein + [Fe-S] cluster scaffold protein + 2 Hydrogen sulfide + 4 Fe2+ + 2 L-Methionine + 2 5'-Deoxyadenosine + 2 Oxidized [2Fe-2S] ferredoxin (R12424, EC 2.8.1.8). Catalysed by lipoyl synthase: APT59_05290.

Glycine cleavage system (module M00621, complete in this genome):
1. Glycine + Lipoylprotein <=> [Protein]-S8-aminomethyldihydrolipoyllysine + CO2 (R03425, EC 1.4.4.2). Catalysed by glycine cleavage system P protein (glycine dehydrogenase): APT59_00940.
2. [Protein]-S8-aminomethyldihydrolipoyllysine + Tetrahydrofolate <=> Dihydrolipoylprotein + 5,10-Methylenetetrahydrofolate + Ammonia (R04125, EC 2.1.2.10). Catalysed by glycine cleavage system T protein (aminomethyltransferase): gcvT (APT59_00945).
3. Dihydrolipoylprotein <=> Lipoylprotein. Dihydrolipoylprotein + NAD+ <=> Lipoylprotein + NADH + H+ (R03815, EC 1.8.1.4). Catalysed by dihydrolipoyl dehydrogenase: APT59_06990, APT59_08995, APT59_18460.
4. From the substrate of step 2: Glycine + Tetrahydrofolate => Ammonia + 5,10-Methylenetetrahydrofolate. Glycine + Tetrahydrofolate + NAD+ <=> 5,10-Methylenetetrahydrofolate + Ammonia + CO2 + NADH + H+ (R01221, EC 1.4.1.27). Catalysed by glycine cleavage system P protein (glycine dehydrogenase): APT59_00940; dihydrolipoyl dehydrogenase: APT59_06990, APT59_08995, APT59_18460; glycine cleavage system T protein (aminomethyltransferase): gcvT; glycine cleavage system H protein: APT59_00935, APT59_20255.

Further reactions:
* Links Enzyme N6-(dihydrolipoyl)lysine + 2-Methylpropanoyl-CoA and [Dihydrolipoyllysine-residue (2-methylpropanoyl)transferase] S-(2-methylpropanoyl)dihydrolipoyllysine. 2-Methylpropanoyl-CoA + Enzyme N6-(dihydrolipoyl)lysine <=> CoA + [Dihydrolipoyllysine-residue (2-methylpropanoyl)transferase] S-(2-methylpropanoyl)dihydrolipoyllysine (R02662, EC 2.3.1.168). Catalysed by 2-oxoisovalerate dehydrogenase E2 component (dihydrolipoyl transacylase): APT59_09000.
* Links Enzyme N6-(dihydrolipoyl)lysine + (S)-2-Methylbutanoyl-CoA and [Dihydrolipoyllysine-residue (2-methylpropanoyl)transferase] S-(2-methylbutanoyl)dihydrolipoyllysine. (S)-2-Methylbutanoyl-CoA + Enzyme N6-(dihydrolipoyl)lysine <=> CoA + [Dihydrolipoyllysine-residue (2-methylpropanoyl)transferase] S-(2-methylbutanoyl)dihydrolipoyllysine (R03174, EC 2.3.1.168). Catalysed by 2-oxoisovalerate dehydrogenase E2 component (dihydrolipoyl transacylase): APT59_09000.
* Links Enzyme N6-(dihydrolipoyl)lysine + 3-Methylbutanoyl-CoA and [Dihydrolipoyllysine-residue (2-methylpropanoyl)transferase] S-(3-methylbutanoyl)dihydrolipoyllysine. 3-Methylbutanoyl-CoA + Enzyme N6-(dihydrolipoyl)lysine <=> CoA + [Dihydrolipoyllysine-residue (2-methylpropanoyl)transferase] S-(3-methylbutanoyl)dihydrolipoyllysine (R04097, EC 2.3.1.168). Catalysed by 2-oxoisovalerate dehydrogenase E2 component (dihydrolipoyl transacylase): APT59_09000.
* 2-Oxoglutarate + Thiamin diphosphate => 3-Carboxy-1-hydroxypropyl-ThPP. 2-Oxoglutarate + Thiamin diphosphate <=> 3-Carboxy-1-hydroxypropyl-ThPP + CO2 (R00621, EC 1.2.4.2). Catalysed by 2-oxoglutarate dehydrogenase E1 component: APT59_06980.
* 3-Carboxy-1-hydroxypropyl-ThPP + Enzyme N6-(lipoyl)lysine <=> [Dihydrolipoyllysine-residue succinyltransferase] S-succinyldihydrolipoyllysine + Thiamin diphosphate (R03316, EC 1.2.4.2). Catalysed by 2-oxoglutarate dehydrogenase E1 component: APT59_06980.
* Links Thiamin diphosphate + 3-Methyl-2-oxobutanoic acid and 2-Methyl-1-hydroxypropyl-ThPP. 3-Methyl-2-oxobutanoic acid + Thiamin diphosphate <=> 2-Methyl-1-hydroxypropyl-ThPP + CO2 (R07599, EC 1.2.4.4). Catalysed by 2-oxoisovalerate dehydrogenase E1 component subunit alpha: APT59_09010; 2-oxoisovalerate dehydrogenase E1 component subunit beta: APT59_09005; 2-oxoisovalerate dehydrogenase E1 component: APT59_10495.
* Links 2-Methyl-1-hydroxypropyl-ThPP + Enzyme N6-(lipoyl)lysine and Thiamin diphosphate + [Dihydrolipoyllysine-residue (2-methylpropanoyl)transferase] S-(2-methylpropanoyl)dihydrolipoyllysine. 2-Methyl-1-hydroxypropyl-ThPP + Enzyme N6-(lipoyl)lysine <=> [Dihydrolipoyllysine-residue (2-methylpropanoyl)transferase] S-(2-methylpropanoyl)dihydrolipoyllysine + Thiamin diphosphate (R07600, EC 1.2.4.4). Catalysed by 2-oxoisovalerate dehydrogenase E1 component subunit alpha: APT59_09010; 2-oxoisovalerate dehydrogenase E1 component subunit beta: APT59_09005; 2-oxoisovalerate dehydrogenase E1 component: APT59_10495.
* Links Thiamin diphosphate + 4-Methyl-2-oxopentanoate and 3-Methyl-1-hydroxybutyl-ThPP. 4-Methyl-2-oxopentanoate + Thiamin diphosphate <=> 3-Methyl-1-hydroxybutyl-ThPP + CO2 (R07601, EC 1.2.4.4). Catalysed by 2-oxoisovalerate dehydrogenase E1 component subunit alpha: APT59_09010; 2-oxoisovalerate dehydrogenase E1 component subunit beta: APT59_09005; 2-oxoisovalerate dehydrogenase E1 component: APT59_10495.
* Links 3-Methyl-1-hydroxybutyl-ThPP + Enzyme N6-(lipoyl)lysine and Thiamin diphosphate + [Dihydrolipoyllysine-residue (2-methylpropanoyl)transferase] S-(3-methylbutanoyl)dihydrolipoyllysine. 3-Methyl-1-hydroxybutyl-ThPP + Enzyme N6-(lipoyl)lysine <=> [Dihydrolipoyllysine-residue (2-methylpropanoyl)transferase] S-(3-methylbutanoyl)dihydrolipoyllysine + Thiamin diphosphate (R07602, EC 1.2.4.4). Catalysed by 2-oxoisovalerate dehydrogenase E1 component subunit alpha: APT59_09010; 2-oxoisovalerate dehydrogenase E1 component subunit beta: APT59_09005; 2-oxoisovalerate dehydrogenase E1 component: APT59_10495.
* Links Thiamin diphosphate + (S)-3-Methyl-2-oxopentanoic acid and 2-Methyl-1-hydroxybutyl-ThPP. (S)-3-Methyl-2-oxopentanoic acid + Thiamin diphosphate <=> 2-Methyl-1-hydroxybutyl-ThPP + CO2 (R07603, EC 1.2.4.4). Catalysed by 2-oxoisovalerate dehydrogenase E1 component subunit alpha: APT59_09010; 2-oxoisovalerate dehydrogenase E1 component subunit beta: APT59_09005; 2-oxoisovalerate dehydrogenase E1 component: APT59_10495.
* Links 2-Methyl-1-hydroxybutyl-ThPP + Enzyme N6-(lipoyl)lysine and Thiamin diphosphate + [Dihydrolipoyllysine-residue (2-methylpropanoyl)transferase] S-(2-methylbutanoyl)dihydrolipoyllysine. 2-Methyl-1-hydroxybutyl-ThPP + Enzyme N6-(lipoyl)lysine <=> [Dihydrolipoyllysine-residue (2-methylpropanoyl)transferase] S-(2-methylbutanoyl)dihydrolipoyllysine + Thiamin diphosphate (R07604, EC 1.2.4.4). Catalysed by 2-oxoisovalerate dehydrogenase E1 component subunit alpha: APT59_09010; 2-oxoisovalerate dehydrogenase E1 component subunit beta: APT59_09005; 2-oxoisovalerate dehydrogenase E1 component: APT59_10495.
* [Dihydrolipoyllysine-residue succinyltransferase] S-glutaryldihydrolipoyllysine => Enzyme N6-(dihydrolipoyl)lysine + Glutaryl-CoA. Glutaryl-CoA + Enzyme N6-(dihydrolipoyl)lysine <=> CoA + [Dihydrolipoyllysine-residue succinyltransferase] S-glutaryldihydrolipoyllysine (R02571, EC 2.3.1.61). Catalysed by 2-oxoglutarate dehydrogenase E2 component (dihydrolipoamide succinyltransferase): APT59_06985, APT59_10500.
* [Dihydrolipoyllysine-residue succinyltransferase] S-succinyldihydrolipoyllysine => Succinyl-CoA + Enzyme N6-(dihydrolipoyl)lysine. Succinyl-CoA + Enzyme N6-(dihydrolipoyl)lysine <=> CoA + [Dihydrolipoyllysine-residue succinyltransferase] S-succinyldihydrolipoyllysine (R02570, EC 2.3.1.61). Catalysed by 2-oxoglutarate dehydrogenase E2 component (dihydrolipoamide succinyltransferase): APT59_06985, APT59_10500.

Modules complete in this genome:
* Glycine cleavage system (M00621)
* Pyruvate oxidation, pyruvate => acetyl-CoA (M00307)
* Lipoic acid biosynthesis, plants and bacteria, octanoyl-ACP => dihydrolipoyl-E2/H (M00881)
